One subsystem of iVM679 (opencobra/m_model_collection), a genome-scale metabolic model of an organism or community that the file does not name: 4 reactions.
The model file names no subsystems; reactions are grouped by the subsystem or pathway that their identifiers have in BiGG, VMH, KEGG or MetaCyc, so a group may be only a fragment of its pathway.

reaction | equation | compartment | EC | gene rule | PMID
4-phospho-D-erythronate:NAD+ 2-oxidoreductase | nad + 4per <=> h + nadh + ohpb | cytoplasm | - | - | -
NAD-dependent threonine 4-phosphate dehydrogenase | nad + phthr <=> h + 2a3o4pb + nadh | cytoplasm | - | - | -
pyridoxine 5'-phosphate synthase | dxyl5p + copre2 <=> pdx5p + pi + 2 h2o | cytoplasm | - | - | -
pyridoxine 5'-phosphate oxidase | pdx5p + o2 <=> pydx5p + h2o2 | cytoplasm | - | - | -

Subsystem: Vitamin B6 metabolism